SRR9222117.asm1 (Gibbons-Lab/2021_microbiome_course_data): Glyoxylate and dicarboxylate metabolism
Organism: an organism or community that the file does not name
5 reactions and 6 genes.
The model file names no subsystems; reactions are grouped by the subsystem or pathway that their identifiers have in BiGG, VMH, KEGG or MetaCyc, so a group may be only a fragment of its pathway.

- 4 Hydroxy 2 oxoglutarate <-> Glyoxylate + Pyruvate in the cytosol. 2-dehydro-3-deoxy-phosphogluconate aldolase (EC 4.1.3.16, 4.1.3.42), encoded by k141_23_17. Rhea 18169, 18170; KEGG R00470; MetaNetX MNXR97219.
- Glyoxylate + H2O + NAD+ -> 2 H+ + NADH + Oxalate in the cytosol. Glyoxylate oxidase, encoded by k141_79_45 or k141_7_129. MetaNetX MNXR100304.
- Glyoxylate + L-Serine <-> Glycine + Hydroxypyruvate in the cytosol. Serine-glyoxilate aminotransferase (EC 2.6.1.45), encoded by k141_155_2. Rhea 19125, 19126; KEGG R00588; MetaNetX MNXR104361.
- Glycine + H2O + O2 -> Glyoxylate + Hydrogen peroxide + Ammonium in the cytosol. Glycine oxidase (EC 1.4.3.19, 1.4.3.3), encoded by k141_85_19. Rhea 11532, 11533; KEGG R00366; MetaNetX MNXR100352.
- 2-Hydroxy-3-oxopropanoate + H+ + NADPH -> (R)-Glycerate + NADP+ in the cytosol. Tartronate semialdehyde reductase (NADP), encoded by k141_116_34.